Model Exported from COBRA Toolbox (emilpaulitz/PCM): MetaCyc:L-tryptophan biosynthesis
Organism: an organism or community that the file does not name
6 reactions and 13 genes.

reaction | equation | compartment | EC | gene rule | PMID
Chorismate pyruvate-lyase (amino-accepting) | Glutamine + Chorismate -> Pyruvate + Glutamate + H+, proton + Anthranilate | chloroplast | 4.1.3.27 | (At1g24807 and At2g29690 and At3g55870 and At5g57890) or (lcl_NC_048271.1_prot_XP_034573784.1_1214 and At2g29690 and At3g55870 and At5g57890) or (At1g25220 and At2g29690 and At3g55870 and At5g57890) or (At1g24807 and At2g29690 and At5g05730 and At5g57890) or (lcl_NC_048271.1_prot_XP_034573784.1_1214 and At2g29690 and At5g05730 and At5g57890) or (At1g25220 and At2g29690 and At5g05730 and At5g57890) | -
(1S,2R)-1-C-(indol-3-yl)glycerol 3-phosphate D-glyceraldehyde-3-phosphate-lyase | Indoleglycerol phosphate <-> 2 H+, proton + Glyceraldehyde 3-phosphate + Indole | chloroplast | 4.2.1.20, 4.1.2.8 | (At3g54640 and lcl_NC_048268.1_prot_XP_034600581.1_829) or (At3g54640 and lcl_NC_048268.1_prot_XP_034600581.1_829) | -
N-(5-Phospho-beta-D-ribosyl)anthranilate ketol-isomerase | 3 H+, proton + N-(5-Phospho-D-ribosyl)anthranilate -> 1-(2-Carboxyphenylamino)-1-deoxy-D-ribulose 5-phosphate | chloroplast | 5.3.1.24 | LOC117861349 | -
1-(2-Carboxyphenylamino)-1-deoxy-D-ribulose-5-phosphate carboxy-lyase(cyclizing) | 1-(2-Carboxyphenylamino)-1-deoxy-D-ribulose 5-phosphate -> H2O, water + CO2, carbon dioxide + Indoleglycerol phosphate | chloroplast | 4.1.1.48 | LOC117861030 or LOC117864348 | -
L-serine hydro-lyase (adding indole; L-tryptophan-forming) | Serine + Indole -> H2O, water + L-Tryptophan | chloroplast | 4.2.1.20 | (At3g54640 and lcl_NC_048268.1_prot_XP_034600581.1_829) or (At3g54640 and lcl_NC_048268.1_prot_XP_034600581.1_829) | -
N-(5-Phospho-D-ribosyl)anthranilate:pyrophosphate phosphoribosyl-transferase | Diphosphate, Pyrophosphate + N-(5-Phospho-D-ribosyl)anthranilate <-> Anthranilate + 5-Phosphoribosyl 1-pyrophosphate | chloroplast | 2.4.2.18 | LOC117839081 | -